MetaCyc:sucrose degradation II (sucrose synthase) in Arabidopsis thaliana
Subsystem of Model Exported from COBRA Toolbox (emilpaulitz/PCM), a genome-scale metabolic model of Arabidopsis thaliana. It holds 3 reactions and 6 genes.

1. alpha-D-Glucose 6-phosphate ketol-isomerase (R02740), EC 5.3.1.9
   alpha-D-Glucose 6-phosphate <-> D-Fructose 6-phosphate  (chloroplast)
   Genes: LOC4345842 or LOC4347311 or lcl_NC_029264.1_prot_XP_015611795.1_1349

2. Phosphoglucomutase (PGM_h), EC 5.4.2.2
   beta-D-glucose 6-phosphate <-> Glucose 1-phosphate  (chloroplast)
   Genes: LOC4348230 or lcl_NC_029258.1_prot_XP_015632142.1_3895 or lcl_NC_029265.1_prot_XP_015614961.1_441

3. alpha-D-glucose 1,6-phosphomutase (R08639), EC 5.4.2.2
   2 H+, proton + Glucose 1-phosphate <-> D-Glucose 6-phosphate  (chloroplast)
   Genes: LOC4348230 or lcl_NC_029265.1_prot_XP_015614961.1_441